One subsystem of Lactobacillus acidophilus strain FSI4 (Tjmoutinho/Lactobacillus), a genome-scale metabolic model of Lactobacillus acidophilus: 9 reactions and 9 genes.
The model file names no subsystems; reactions are grouped by the subsystem or pathway that their identifiers have in BiGG, VMH, KEGG or MetaCyc, so a group may be only a fragment of its pathway.

reaction | equation | compartment | EC | gene rule | PMID
sn-Glycero-3-phosphocholine glycerophosphohydrolase | H2O + Glycerophosphocholine → H+ + Glycerol-3-phosphate + Choline | cytosol | 3.1.4.2, 3.1.4.46 | 1579_._28_._peg_._426 or 1579_._28_._peg_._486 or 1579_._28_._peg_._99 | -
sn-Glycerol-3-phosphate:NADP+ 2-oxidoreductase | NADP + Glycerol-3-phosphate ⇌ NADPH + H+ + Glycerone-phosphate | cytosol | 1.1.1.94 | 1579_._28_._peg_._663 or 1579_._28_._peg_._663 | -
sn-Glycerol-3-phosphate:NAD+ 2-oxidoreductase | NAD + Glycerol-3-phosphate ⇌ NADH + H+ + Glycerone-phosphate | cytosol | 1.1.1.8, 1.1.1.94 | 1579_._28_._peg_._663 or 1579_._28_._peg_._663 | -
Acyl-CoA:glycerone-phosphate O-acyltransferase | Glycerone-phosphate + Acyl-CoA ⇌ CoA + Acylglycerone phosphate | cytosol | 2.3.1.42 | 1579_._28_._peg_._1204 | -
sn-Glycero-3-phosphoethanolamine glycerophosphohydrolase | H2O + Glycerophosphoethanolamine ⇌ H+ + Glycerol-3-phosphate + Aminoethanol | cytosol | 3.1.4.2, 3.1.4.46 | 1579_._28_._peg_._426 or 1579_._28_._peg_._486 or 1579_._28_._peg_._99 | -
CTP:sn-glycerol-3-phosphate cytidylyltransferase | CTP + Glycerol-3-phosphate ⇌ PPi + CDPglycerol | cytosol | 2.7.7.39 | 1579_._28_._peg_._503 | -
ethanolamine ammonia-lyase (acetaldehyde-forming) | Aminoethanol ⇌ NH3 + Acetaldehyde | cytosol | 4.3.1.7 | 1579_._28_._peg_._1838 | -
ATP:choline phosphotransferase | ATP + Choline ⇌ ADP + H+ + Phosphocholine | cytosol | 2.7.1.32 | 1579_._28_._peg_._1143 | -
CTP:ethanolamine-phosphate cytidylyltransferase | CTP + Phosphoethanolamine ⇌ PPi + CDPethanolamine | cytosol | 2.7.7.14 | 1579_._28_._peg_._1488 | -

Subsystem: Glycerophospholipid metabolism